1056 (emmaatlls/git_repository_emma): Fatty Acid Degradation
Organism: an organism or community that the file does not name
7 reactions and 8 genes.
The model file names no subsystems; reactions are grouped by the subsystem or pathway that their identifiers have in BiGG, VMH, KEGG or MetaCyc, so a group may be only a fragment of its pathway.

1. Acyl-CoA dehydrogenase (butanoyl-CoA), EC 1.3.1.44, 1.3.1.9, 1.3.99.2
   Crotonoyl-CoA + H+ + NADH => Butanoyl-CoA + NAD+  (cytosol)
   Genes: LGNGDG_01897 or LGNGDG_04249

2. Acyl-CoA dehydrogenase (hexanoyl-CoA), EC 1.3.1.44
   H+ + Trans-Hex-2-enoyl-CoA + NADH <=> Hexanoyl-CoA (n-C6:0CoA) + NAD+  (cytosol)
   Genes: LGNGDG_01897 or LGNGDG_04249

3. Acyl-CoA dehydrogenase (octanoyl-CoA), EC 1.3.99.3
   NAD+ + Octanoyl-CoA (n-C8:0CoA) <=> H+ + NADH + Trans-Oct-2-enoyl-CoA  (cytosol)
   Genes: LGNGDG_01897 or LGNGDG_04249

4. Fatty acid  CoA ligase  tetradecanoate
   ATP + CoA + Tetradecanoate (n-C14:0) => AMP + Diphosphate + Tetradecanoyl-CoA (n-C14:0CoA)  (cytosol)
   Genes: LGNGDG_00430 or LGNGDG_01436 or LGNGDG_02469 or LGNGDG_04884

5. Acyl-CoA dehydrogenase (tetradecanoyl-CoA), EC 1.3.99.3
   NAD+ + Tetradecanoyl-CoA (n-C14:0CoA) <=> H+ + NADH + Trans-Tetradec-2-enoyl-CoA  (cytosol)
   Genes: LGNGDG_01897 or LGNGDG_04249

6. HBCH
   (S)-3-Hydroxybutanoyl-CoA + 4 H+ => Crotonyl-CoA + H2O  (cytosol)
   Genes: LGNGDG_02679

7. R hydroxy acyl CoA thioesterase  C40
   (R)-3-Hydroxybutyryl-CoA + H2O => (R)-3-Hydroxybutanoate + CoA + H+  (cytosol)
   Genes: LGNGDG_02177

Genes: LGNGDG_01897, LGNGDG_04249, LGNGDG_00430, LGNGDG_01436, LGNGDG_02469, LGNGDG_04884, LGNGDG_02679, LGNGDG_02177